Fatty acid synthesis in Faecalibacterium cf. prausnitzii KLE1255
Subsystem of AGORA 1.03 Faecalibacterium cf. prausnitzii KLE1255, a genome-scale metabolic model of Faecalibacterium cf. prausnitzii KLE1255. It holds 94 reactions and 14 genes.

1. 3-oxoacyl-[acyl-carrier-protein] synthase (n-C10:0), EC 2.3.1.86
   H+ + Malonyl-[acyl-carrier protein] + Octanoyl-ACP (n-C8:0ACP) => 3-Oxodecanoyl-[acyl-carrier protein] + acyl carrier protein + CO2  (cytosol)
   Genes: 748224.3.peg.658 and 748224.3.peg.663

2. 3-oxoacyl-[acyl-carrier-protein] reductase (n-C10:0), EC 1.1.1.100, 2.3.1.-, 2.3.1.85
   3-Oxodecanoyl-[acyl-carrier protein] + H+ + NADPH <=> (R)-3-Hydroxydecanoyl-[acyl-carrier protein] + NADP+  (cytosol)
   Genes: (748224.3.peg.1350 and 748224.3.peg.378 and 748224.3.peg.389 and 748224.3.peg.391 and 748224.3.peg.627) or 748224.3.peg.239 or 748224.3.peg.659

3. 3-hydroxyacyl-[acyl-carrier-protein] dehydratase (n-C10:0), EC 2.3.1.-, 2.3.1.85, 2.3.1.86
   (R)-3-Hydroxydecanoyl-[acyl-carrier protein] => H2O + trans-Dec-2-enoyl-[acyl-carrier protein]  (cytosol)
   Genes: 748224.3.peg.657

4. acyl-[acyl-carrier-protein] synthetase  (n-C12:0), EC 6.2.1.
   acyl carrier protein + ATP + laurate => AMP + Dodecanoyl-ACP (n-C12:0ACP) + Diphosphate  (cytosol)

5. 3-oxoacyl-[acyl-carrier-protein] synthase (n-C14:0), EC 2.3.1.86
   Dodecanoyl-ACP (n-C12:0ACP) + H+ + Malonyl-[acyl-carrier protein] => 3-Oxotetradecanoyl-[acyl-carrier protein] + acyl carrier protein + CO2  (cytosol)
   Genes: 748224.3.peg.658 and 748224.3.peg.663

6. 3-oxoacyl-[acyl-carrier-protein] reductase (n-C14:0), EC 1.1.1.100, 2.3.1.-, 2.3.1.85
   3-Oxotetradecanoyl-[acyl-carrier protein] + H+ + NADPH <=> (R)-3-Hydroxytetradecanoyl-[acyl-carrier protein] + NADP+  (cytosol)
   Genes: (748224.3.peg.1350 and 748224.3.peg.378 and 748224.3.peg.389 and 748224.3.peg.391 and 748224.3.peg.627) or 748224.3.peg.239 or 748224.3.peg.659

7. 3-hydroxyacyl-[acyl-carrier-protein] dehydratase (n-C14:0), EC 2.3.1.-, 2.3.1.85, 2.3.1.86
   (R)-3-Hydroxytetradecanoyl-[acyl-carrier protein] => H2O + trans-Tetradec-2-enoyl-[acyl-carrier protein]  (cytosol)
   Genes: 748224.3.peg.657

8. 10-methyl-undecanoyl-ACPmalonyl-[acyl-carrier-protein] C-acyltransferase (decarboxylating)
   10-methyl-undecanoyl-ACP + H+ + Malonyl-[acyl-carrier protein] => 12-methyl-3-oxo-tridecanoyl-ACP + acyl carrier protein + CO2  (cytosol)
   Genes: 748224.3.peg.658 and 748224.3.peg.663

9. 12-methyl-3-oxo-tridecanoyl-ACPNADP+ oxidoreductase
   12-methyl-3-oxo-tridecanoyl-ACP + H+ + NADPH <=> 12-methyl-3-hydroxy-tridecanoyl-ACP + NADP+  (cytosol)
   Genes: (748224.3.peg.1350 and 748224.3.peg.378 and 748224.3.peg.389 and 748224.3.peg.391 and 748224.3.peg.627) or 748224.3.peg.239 or 748224.3.peg.659

10. 12-methyl-3-hydroxy-tridecanoyl-ACP hydro-lyase
   12-methyl-3-hydroxy-tridecanoyl-ACP => 12-methyl-trans-tridec-2-enoyl-ACP + H2O  (cytosol)
   Genes: 748224.3.peg.657

11. 10-methyl-dodecanoyl-ACPmalonyl-[acyl-carrier-protein] C-acyltransferase (decarboxylating)
   10-methyl-dodecanoyl-ACP + H+ + Malonyl-[acyl-carrier protein] => 12-methyl-3-oxo-tetra-decanoyl-ACP + acyl carrier protein + CO2  (cytosol)
   Genes: 748224.3.peg.658 and 748224.3.peg.663

12. 12-methyl-3-oxo-tetra-decanoyl-ACPNADP+ oxidoreductase
   12-methyl-3-oxo-tetra-decanoyl-ACP + H+ + NADPH <=> 12-methyl-3-hydroxy-tetra-decanoyl-ACP + NADP+  (cytosol)
   Genes: (748224.3.peg.1350 and 748224.3.peg.378 and 748224.3.peg.389 and 748224.3.peg.391 and 748224.3.peg.627) or 748224.3.peg.239 or 748224.3.peg.659

13. 12-methyl-3-hydroxy-tetra-decanoyl-ACP hydro-lyase
   12-methyl-3-hydroxy-tetra-decanoyl-ACP => 12-methyl-trans-tetra-dec-2-enoyl-ACP + H2O  (cytosol)
   Genes: 748224.3.peg.657

14. 11-methyl-dodecanoyl-ACPmalonyl-[acyl-carrier-protein] C-acyltransferase (decarboxylating)
   11-methyl-dodecanoyl-ACP + H+ + Malonyl-[acyl-carrier protein] => 13-methyl-3-oxo-tetra-decanoyl-ACP + acyl carrier protein + CO2  (cytosol)
   Genes: 748224.3.peg.658 and 748224.3.peg.663

15. 13-methyl-3-oxo-tetra-decanoyl-ACPNADP+ oxidoreductase
   13-methyl-3-oxo-tetra-decanoyl-ACP + H+ + NADPH <=> 13-methyl-3-hydroxy-tetra-decanoyl-ACP + NADP+  (cytosol)
   Genes: (748224.3.peg.1350 and 748224.3.peg.378 and 748224.3.peg.389 and 748224.3.peg.391 and 748224.3.peg.627) or 748224.3.peg.239 or 748224.3.peg.659

16. 13-methyl-3-hydroxy-tetra-decanoyl-ACP hydro-lyase
   13-methyl-3-hydroxy-tetra-decanoyl-ACP => 13-methyl-trans-tetra-dec-2-enoyl-ACP + H2O  (cytosol)
   Genes: 748224.3.peg.657

17. 3-oxoacyl-[acyl-carrier-protein] synthase (n-C12:0), EC 2.3.1.86
   Decanoyl-ACP (n-C10:0ACP) + H+ + Malonyl-[acyl-carrier protein] => 3-Oxododecanoyl-[acyl-carrier protein] + acyl carrier protein + CO2  (cytosol)
   Genes: 748224.3.peg.658 and 748224.3.peg.663

18. 3-oxoacyl-[acyl-carrier-protein] reductase (n-C12:0), EC 1.1.1.100, 2.3.1.-, 2.3.1.85
   3-Oxododecanoyl-[acyl-carrier protein] + H+ + NADPH <=> (R)-3-Hydroxydodecanoyl-[acyl-carrier protein] + NADP+  (cytosol)
   Genes: (748224.3.peg.1350 and 748224.3.peg.378 and 748224.3.peg.389 and 748224.3.peg.391 and 748224.3.peg.627) or 748224.3.peg.239 or 748224.3.peg.659

19. 3-hydroxyacyl-[acyl-carrier-protein] dehydratase (n-C12:0), EC 2.3.1.-, 2.3.1.85, 2.3.1.86
   (R)-3-Hydroxydodecanoyl-[acyl-carrier protein] => H2O + trans-Dodec-2-enoyl-[acyl-carrier protein]  (cytosol)
   Genes: 748224.3.peg.657

20. 12-methyl-tridecanoyl-ACPmalonyl-[acyl-carrier-protein] C-acyltransferase (decarboxylating)
   12-methyl-tridecanoyl-ACP + H+ + Malonyl-[acyl-carrier protein] => 14-methyl-3-oxo-pentadecanoyl-ACP + acyl carrier protein + CO2  (cytosol)
   Genes: 748224.3.peg.658 and 748224.3.peg.663

21. 14-methyl-3-oxo-pentadecanoyl-ACPNADP+ oxidoreductase
   14-methyl-3-oxo-pentadecanoyl-ACP + H+ + NADPH <=> 14-methyl-3-hydroxy-pentadecanoyl-ACP + NADP+  (cytosol)
   Genes: (748224.3.peg.1350 and 748224.3.peg.378 and 748224.3.peg.389 and 748224.3.peg.391 and 748224.3.peg.627) or 748224.3.peg.239 or 748224.3.peg.659

22. 14-methyl-3-hydroxy-pentadecanoyl-ACP hydro-lyase
   14-methyl-3-hydroxy-pentadecanoyl-ACP => 14-methyl-trans-pentadec-2-enoyl-ACP + H2O  (cytosol)
   Genes: 748224.3.peg.657

23. 12-methyl-tetra-decanoyl-ACPmalonyl-[acyl-carrier-protein] C-acyltransferase (decarboxylating)
   12-methyl-tetra-decanoyl-ACP + H+ + Malonyl-[acyl-carrier protein] => 14-methyl-3-oxo-hexa-decanoyl-ACP + acyl carrier protein + CO2  (cytosol)
   Genes: 748224.3.peg.658 and 748224.3.peg.663

24. 14-methyl-3-oxo-hexa-decanoyl-ACPNADP+ oxidoreductase
   14-methyl-3-oxo-hexa-decanoyl-ACP + H+ + NADPH <=> 14-methyl-3-hydroxy-hexa-decanoyl-ACP + NADP+  (cytosol)
   Genes: (748224.3.peg.1350 and 748224.3.peg.378 and 748224.3.peg.389 and 748224.3.peg.391 and 748224.3.peg.627) or 748224.3.peg.239 or 748224.3.peg.659

25. 14-methyl-3-hydroxy-hexa-decanoyl-ACP hydro-lyase
   14-methyl-3-hydroxy-hexa-decanoyl-ACP => 14-methyl-trans-hexa-dec-2-enoyl-ACP + H2O  (cytosol)
   Genes: 748224.3.peg.657

26. 13-methyl-tetra-decanoyl-ACPmalonyl-[acyl-carrier-protein] C-acyltransferase (decarboxylating)
   13-methyl-tetra-decanoyl-ACP + H+ + Malonyl-[acyl-carrier protein] => 15-methyl-3-oxo-hexa-decanoyl-ACP + acyl carrier protein + CO2  (cytosol)
   Genes: 748224.3.peg.658 and 748224.3.peg.663

27. 15-methyl-3-oxo-hexa-decanoyl-ACPNADP+ oxidoreductase
   15-methyl-3-oxo-hexa-decanoyl-ACP + H+ + NADPH <=> 15-methyl-3-hydroxy-hexa-decanoyl-ACP + NADP+  (cytosol)
   Genes: (748224.3.peg.1350 and 748224.3.peg.378 and 748224.3.peg.389 and 748224.3.peg.391 and 748224.3.peg.627) or 748224.3.peg.239 or 748224.3.peg.659

28. 15-methyl-3-hydroxy-hexa-decanoyl-ACP hydro-lyase
   15-methyl-3-hydroxy-hexa-decanoyl-ACP => 15-methyl-trans-hexa-dec-2-enoyl-ACP + H2O  (cytosol)
   Genes: 748224.3.peg.657

29. 3-oxoacyl-[acyl-carrier-protein] synthase (n-C16:0), EC 2.3.1.86
   H+ + Malonyl-[acyl-carrier protein] + Myristoyl-ACP (n-C14:0ACP) => 3-Oxohexadecanoyl-[acyl-carrier protein] + acyl carrier protein + CO2  (cytosol)
   Genes: 748224.3.peg.658 and 748224.3.peg.663

30. 3-oxoacyl-[acyl-carrier-protein] reductase (n-C16:0), EC 1.1.1.100, 2.3.1.-, 2.3.1.85
   3-Oxohexadecanoyl-[acyl-carrier protein] + H+ + NADPH <=> R-3-hydroxypalmitoyl-[acyl-carrier protein] + NADP+  (cytosol)
   Genes: (748224.3.peg.1350 and 748224.3.peg.378 and 748224.3.peg.389 and 748224.3.peg.391 and 748224.3.peg.627) or 748224.3.peg.239 or 748224.3.peg.659

31. 3-hydroxyacyl-[acyl-carrier-protein] dehydratase (n-C16:0), EC 2.3.1.-, 2.3.1.85, 2.3.1.86
   R-3-hydroxypalmitoyl-[acyl-carrier protein] => H2O + trans-Hexadec-2-enoyl-[acyl-carrier protein]  (cytosol)
   Genes: 748224.3.peg.657

32. 3-oxoacyl-[acyl-carrier-protein] synthase (n-C18:0), EC 2.3.1.41
   H+ + Malonyl-[acyl-carrier protein] + Palmitoyl-ACP (n-C16:0ACP) => 3-Oxooctadecanoyl-[acyl-carrier protein] + acyl carrier protein + CO2  (cytosol)
   Genes: 748224.3.peg.658 and 748224.3.peg.663

33. 3-oxoacyl-[acyl-carrier-protein] reductase (n-C18:0), EC 1.1.1.100
   3-Oxooctadecanoyl-[acyl-carrier protein] + H+ + NADPH <=> (R)-3-Hydroxyoctadecanoyl-[acyl-carrier protein] + NADP+  (cytosol)
   Genes: (748224.3.peg.1350 and 748224.3.peg.378 and 748224.3.peg.389 and 748224.3.peg.391 and 748224.3.peg.627) or 748224.3.peg.239 or 748224.3.peg.659

34. 3-hydroxyacyl-[acyl-carrier-protein] dehydratase (n-C18:0), EC 2.3.1.-, 4.2.1.-, 4.2.1.61
   (R)-3-Hydroxyoctadecanoyl-[acyl-carrier protein] => H2O + trans-octadec-2-enoyl-[acyl-carrier protein]  (cytosol)
   Genes: 748224.3.peg.657

35. 2-methylpropionyl-ACPmalonyl-[acyl-carrier-protein] C-acyltransferase (decarboxylating)
   2-methylpropionyl-ACP,isobutyryl-ACP + H+ + Malonyl-[acyl-carrier protein] => 4-methyl-3-oxo-pentanoyl-ACP + acyl carrier protein + CO2  (cytosol)
   Genes: 748224.3.peg.658 and 748224.3.peg.663

36. 4-methyl-3-oxo-pentanoyl-ACPNADP+ oxidoreductase
   4-methyl-3-oxo-pentanoyl-ACP + H+ + NADPH <=> 4-methyl-3-hydroxy-pentanoyl-ACP + NADP+  (cytosol)
   Genes: (748224.3.peg.1350 and 748224.3.peg.378 and 748224.3.peg.389 and 748224.3.peg.391 and 748224.3.peg.627) or 748224.3.peg.239 or 748224.3.peg.659

37. 4-methyl-3-hydroxy-pentanoyl-ACP hydro-lyase
   4-methyl-3-hydroxy-pentanoyl-ACP => 4-methyl-trans-pent-2-enoyl-ACP + H2O  (cytosol)
   Genes: 748224.3.peg.657

38. 3-methylbutanoyl-ACPmalonyl-[acyl-carrier-protein] C-acyltransferase (decarboxylating)
   3-methylbutanoyl-ACP,isovaleryl-ACP + H+ + Malonyl-[acyl-carrier protein] => 5-methyl-3-oxo-hexanoyl-ACP + acyl carrier protein + CO2  (cytosol)
   Genes: 748224.3.peg.658 and 748224.3.peg.663

39. 5-methyl-3-oxo-hexanoyl-ACPNADP+ oxidoreductase
   5-methyl-3-oxo-hexanoyl-ACP + H+ + NADPH <=> 5-methyl-3-hydroxy-hexanoyl-ACP + NADP+  (cytosol)
   Genes: (748224.3.peg.1350 and 748224.3.peg.378 and 748224.3.peg.389 and 748224.3.peg.391 and 748224.3.peg.627) or 748224.3.peg.239 or 748224.3.peg.659

40. 5-methyl-3-hydroxy-hexanoyl-ACP hydro-lyase
   5-methyl-3-hydroxy-hexanoyl-ACP => 5-methyl-trans-hex-2-enoyl-ACP + H2O  (cytosol)
   Genes: 748224.3.peg.657

41. 4-methyl-3-oxo-hexanoyl-ACPmalonyl-[acyl-carrier-protein] C-acyltransferase (decarboxylating)
   2-methylbutanoyl-ACP,2-methylbutyryl-ACP + H+ + Malonyl-[acyl-carrier protein] => 4-methyl-3-oxo-hexanoyl-ACP + acyl carrier protein + CO2  (cytosol)
   Genes: 748224.3.peg.658 and 748224.3.peg.663

42. 4-methyl-3-oxo-hexanoyl-ACPNADP+ oxidoreductase
   4-methyl-3-oxo-hexanoyl-ACP + H+ + NADPH <=> 4-methyl-3-hydroxy-hexanoyl-ACP + NADP+  (cytosol)
   Genes: (748224.3.peg.1350 and 748224.3.peg.378 and 748224.3.peg.389 and 748224.3.peg.391 and 748224.3.peg.627) or 748224.3.peg.239 or 748224.3.peg.659

43. 4-methyl-3-hydroxy-hexanoyl-ACP hydro-lyase
   4-methyl-3-hydroxy-hexanoyl-ACP => 4-methyl-trans-hex-2-enoyl-ACP + H2O  (cytosol)
   Genes: 748224.3.peg.657

44. 4-methyl-pentanoyl-ACPmalonyl-[acyl-carrier-protein] C-acyltransferase (decarboxylating)
   4-methyl-pentanoyl-ACP + H+ + Malonyl-[acyl-carrier protein] => 6-methyl-3-oxo-heptanoyl-ACP + acyl carrier protein + CO2  (cytosol)
   Genes: 748224.3.peg.658 and 748224.3.peg.663

45. 6-methyl-3-oxo-heptanoyl-ACPNADP+ oxidoreductase
   6-methyl-3-oxo-heptanoyl-ACP + H+ + NADPH <=> 6-methyl-3-hydroxy-heptanoyl-ACP + NADP+  (cytosol)
   Genes: (748224.3.peg.1350 and 748224.3.peg.378 and 748224.3.peg.389 and 748224.3.peg.391 and 748224.3.peg.627) or 748224.3.peg.239 or 748224.3.peg.659

46. 6-methyl-3-hydroxy-heptanoyl-ACP hydro-lyase
   6-methyl-3-hydroxy-heptanoyl-ACP => 6-methyl-trans-hept-2-enoyl-ACP + H2O  (cytosol)
   Genes: 748224.3.peg.657

47. 4-methyl-hexanoyl-ACPmalonyl-[acyl-carrier-protein] C-acyltransferase (decarboxylating)
   4-methyl-hexanoyl-ACP + H+ + Malonyl-[acyl-carrier protein] => 6-methyl-3-oxo-octanoyl-ACP + acyl carrier protein + CO2  (cytosol)
   Genes: 748224.3.peg.658 and 748224.3.peg.663

48. 6-methyl-3-oxo-octanoyl-ACPNADP+ oxidoreductase
   6-methyl-3-oxo-octanoyl-ACP + H+ + NADPH <=> 6-methyl-3-hydroxy-octanoyl-ACP + NADP+  (cytosol)
   Genes: (748224.3.peg.1350 and 748224.3.peg.378 and 748224.3.peg.389 and 748224.3.peg.391 and 748224.3.peg.627) or 748224.3.peg.239 or 748224.3.peg.659

49. 6-methyl-3-hydroxy-octanoyl-ACP hydro-lyase
   6-methyl-3-hydroxy-octanoyl-ACP => 6-methyl-trans-oct-2-enoyl-ACP + H2O  (cytosol)
   Genes: 748224.3.peg.657

50. 5-methyl-hexanoyl-ACPmalonyl-[acyl-carrier-protein] C-acyltransferase (decarboxylating)
   5-methyl-hexanoyl-ACP + H+ + Malonyl-[acyl-carrier protein] => 7-methyl-3-oxo-octanoyl-ACP + acyl carrier protein + CO2  (cytosol)
   Genes: 748224.3.peg.658 and 748224.3.peg.663

51. 7-methyl-3-oxo-octanoyl-ACPNADP+ oxidoreductase
   7-methyl-3-oxo-octanoyl-ACP + H+ + NADPH <=> 7-methyl-3-hydroxy-octanoyl-ACP + NADP+  (cytosol)
   Genes: (748224.3.peg.1350 and 748224.3.peg.378 and 748224.3.peg.389 and 748224.3.peg.391 and 748224.3.peg.627) or 748224.3.peg.239 or 748224.3.peg.659

52. 7-methyl-3-hydroxy-octanoyl-ACP hydro-lyase
   7-methyl-3-hydroxy-octanoyl-ACP => 7-methyl-trans-oct-2-enoyl-ACP + H2O  (cytosol)
   Genes: 748224.3.peg.657

53. 3-oxoacyl-[acyl-carrier-protein] synthase (n-C6:0), EC 2.3.1.86
   Butyryl-ACP (n-C4:0ACP) + H+ + Malonyl-[acyl-carrier protein] => 3-Oxohexanoyl-[acyl-carrier protein] + acyl carrier protein + CO2  (cytosol)
   Genes: 748224.3.peg.658 and 748224.3.peg.663

54. 3-oxoacyl-[acyl-carrier-protein] reductase (n-C6:0), EC 1.1.1.100, 2.3.1.-, 2.3.1.85
   3-Oxohexanoyl-[acyl-carrier protein] + H+ + NADPH <=> (R)-3-Hydroxyhexanoyl-[acyl-carrier protein] + NADP+  (cytosol)
   Genes: (748224.3.peg.1350 and 748224.3.peg.378 and 748224.3.peg.389 and 748224.3.peg.391 and 748224.3.peg.627) or 748224.3.peg.239 or 748224.3.peg.659

55. 3-hydroxyacyl-[acyl-carrier-protein] dehydratase (n-C6:0), EC 2.3.1.-, 2.3.1.85, 2.3.1.86
   (R)-3-Hydroxyhexanoyl-[acyl-carrier protein] => H2O + trans-Hex-2-enoyl-[acyl-carrier protein]  (cytosol)
   Genes: 748224.3.peg.657

56. 6-methyl-heptanoyl-ACPmalonyl-[acyl-carrier-protein] C-acyltransferase (decarboxylating)
   6-methyl-heptanoyl-ACP + H+ + Malonyl-[acyl-carrier protein] => 8-methyl-3-oxo-nonanoyl-ACP + acyl carrier protein + CO2  (cytosol)
   Genes: 748224.3.peg.658 and 748224.3.peg.663

57. 8-methyl-3-oxo-nonanoyl-ACPNADP+ oxidoreductase
   8-methyl-3-oxo-nonanoyl-ACP + H+ + NADPH <=> 8-methyl-3-hydroxy-nonanoyl-ACP + NADP+  (cytosol)
   Genes: (748224.3.peg.1350 and 748224.3.peg.378 and 748224.3.peg.389 and 748224.3.peg.391 and 748224.3.peg.627) or 748224.3.peg.239 or 748224.3.peg.659

58. 8-methyl-3-hydroxy-nonanoyl-ACP hydro-lyase
   8-methyl-3-hydroxy-nonanoyl-ACP => 8-methyl-trans-non-2-enoyl-ACP + H2O  (cytosol)
   Genes: 748224.3.peg.657

59. 6-methyl-octanoyl-ACPmalonyl-[acyl-carrier-protein] C-acyltransferase (decarboxylating)
   6-methyl-octanoyl-ACP + H+ + Malonyl-[acyl-carrier protein] => 8-methyl-3-oxo-decanoyl-ACP + acyl carrier protein + CO2  (cytosol)
   Genes: 748224.3.peg.658 and 748224.3.peg.663

60. 8-methyl-3-oxo-decanoyl-ACPNADP+ oxidoreductase
   8-methyl-3-oxo-decanoyl-ACP + H+ + NADPH <=> 8-methyl-3-hydroxy-decanoyl-ACP + NADP+  (cytosol)
   Genes: (748224.3.peg.1350 and 748224.3.peg.378 and 748224.3.peg.389 and 748224.3.peg.391 and 748224.3.peg.627) or 748224.3.peg.239 or 748224.3.peg.659

61. 8-methyl-3-hydroxy-decanoyl-ACP hydro-lyase
   8-methyl-3-hydroxy-decanoyl-ACP => 8-methyl-trans-dec-2-enoyl-ACP + H2O  (cytosol)
   Genes: 748224.3.peg.657

62. 7-methyl-octanoyl-ACPmalonyl-[acyl-carrier-protein] C-acyltransferase (decarboxylating)
   7-methyl-octanoyl-ACP + H+ + Malonyl-[acyl-carrier protein] => 9-methyl-3-oxo-decanoyl-ACP + acyl carrier protein + CO2  (cytosol)
   Genes: 748224.3.peg.658 and 748224.3.peg.663

63. 9-methyl-3-oxo-decanoyl-ACPNADP+ oxidoreductase
   9-methyl-3-oxo-decanoyl-ACP + H+ + NADPH <=> 9-methyl-3-hydroxy-decanoyl-ACP + NADP+  (cytosol)
   Genes: (748224.3.peg.1350 and 748224.3.peg.378 and 748224.3.peg.389 and 748224.3.peg.391 and 748224.3.peg.627) or 748224.3.peg.239 or 748224.3.peg.659

64. 9-methyl-3-hydroxy-decanoyl-ACP hydro-lyase
   9-methyl-3-hydroxy-decanoyl-ACP => 9-methyl-trans-dec-2-enoyl-ACP + H2O  (cytosol)
   Genes: 748224.3.peg.657

65. 3-oxoacyl-[acyl-carrier-protein] synthase (n-C8:0), EC 2.3.1.86
   H+ + Hexanoyl-ACP (n-C6:0ACP) + Malonyl-[acyl-carrier protein] => 3-Oxooctanoyl-[acyl-carrier protein] + acyl carrier protein + CO2  (cytosol)
   Genes: 748224.3.peg.658 and 748224.3.peg.663

66. 3-oxoacyl-[acyl-carrier-protein] reductase (n-C8:0), EC 1.1.1.100, 2.3.1.-, 2.3.1.85
   3-Oxooctanoyl-[acyl-carrier protein] + H+ + NADPH <=> (R)-3-Hydroxyoctanoyl-[acyl-carrier protein] + NADP+  (cytosol)
   Genes: (748224.3.peg.1350 and 748224.3.peg.378 and 748224.3.peg.389 and 748224.3.peg.391 and 748224.3.peg.627) or 748224.3.peg.239 or 748224.3.peg.659

67. 3-hydroxyacyl-[acyl-carrier-protein] dehydratase (n-C8:0), EC 2.3.1.-, 2.3.1.85, 2.3.1.86
   (R)-3-Hydroxyoctanoyl-[acyl-carrier protein] => H2O + trans-Oct-2-enoyl-[acyl-carrier protein]  (cytosol)
   Genes: 748224.3.peg.657

68. 8-methyl-decanoyl-ACPmalonyl-[acyl-carrier-protein] C-acyltransferase (decarboxylating)
   8-methyl-decanoyl-ACP + H+ + Malonyl-[acyl-carrier protein] => 10-methyl-3-oxo-dodecanoyl-ACP + acyl carrier protein + CO2  (cytosol)
   Genes: 748224.3.peg.658 and 748224.3.peg.663

69. 10-methyl-3-oxo-dodecanoyl-ACPNADP+ oxidoreductase
   10-methyl-3-oxo-dodecanoyl-ACP + H+ + NADPH <=> 10-methyl-3-hydroxy-dodecanoyl-ACP + NADP+  (cytosol)
   Genes: (748224.3.peg.1350 and 748224.3.peg.378 and 748224.3.peg.389 and 748224.3.peg.391 and 748224.3.peg.627) or 748224.3.peg.239 or 748224.3.peg.659

70. 10-methyl-3-hydroxy-dodecanoyl-ACP hydro-lyase
   10-methyl-3-hydroxy-dodecanoyl-ACP => 10-methyl-trans-dodec-2-enoyl-ACP + H2O  (cytosol)
   Genes: 748224.3.peg.657

71. 8-methyl-nonanoyl-ACPmalonyl-[acyl-carrier-protein] C-acyltransferase (decarboxylating)
   8-methyl-nonanoyl-ACP + H+ + Malonyl-[acyl-carrier protein] => 10-methyl-3-oxo-undecanoyl-ACP + acyl carrier protein + CO2  (cytosol)
   Genes: 748224.3.peg.658 and 748224.3.peg.663

72. 10-methyl-3-oxo-undecanoyl-ACPNADP+ oxidoreductase
   10-methyl-3-oxo-undecanoyl-ACP + H+ + NADPH <=> 10-methyl-3-hydroxy-undecanoyl-ACP + NADP+  (cytosol)
   Genes: (748224.3.peg.1350 and 748224.3.peg.378 and 748224.3.peg.389 and 748224.3.peg.391 and 748224.3.peg.627) or 748224.3.peg.239 or 748224.3.peg.659

73. 10-methyl-3-hydroxy-undecanoyl-ACP hydro-lyase
   10-methyl-3-hydroxy-undecanoyl-ACP => 10-methyl-trans-undec-2-enoyl-ACP + H2O  (cytosol)
   Genes: 748224.3.peg.657

74. 9-methyl-decanoyl-ACPmalonyl-[acyl-carrier-protein] C-acyltransferase (decarboxylating)
   9-methyl-decanoyl-ACP + H+ + Malonyl-[acyl-carrier protein] => 11-methyl-3-oxo-dodecanoyl-ACP + acyl carrier protein + CO2  (cytosol)
   Genes: 748224.3.peg.658 and 748224.3.peg.663

75. 11-methyl-3-oxo-dodecanoyl-ACPNADP+ oxidoreductase
   11-methyl-3-oxo-dodecanoyl-ACP + H+ + NADPH <=> 11-methyl-3-hydroxy-dodecanoyl-ACP + NADP+  (cytosol)
   Genes: (748224.3.peg.1350 and 748224.3.peg.378 and 748224.3.peg.389 and 748224.3.peg.391 and 748224.3.peg.627) or 748224.3.peg.239 or 748224.3.peg.659

76. 11-methyl-3-hydroxy-dodecanoyl-ACP hydro-lyase
   11-methyl-3-hydroxy-dodecanoyl-ACP => 11-methyl-trans-dodec-2-enoyl-ACP + H2O  (cytosol)
   Genes: 748224.3.peg.657

77. 3-hydroxyacyl-CoA ((R)-3-hydroxybutanoyl-CoA)
   (R)-3-hydroxybutanoyl-CoA(4-) <=> crotonoyl-CoA(4-) + H2O  (cytosol)
   Genes: 748224.3.peg.791

78. 3-hydroxyacyl-CoA dehydratase (3-hydroxybutanoyl-CoA), EC 4.2.1.150, 4.2.1.17, 4.2.1.55
   (S)-3-hydroxybutanoyl-CoA(4-) <=> crotonoyl-CoA(4-) + H2O  (cytosol)

79. fatty-acid--CoA ligase (tetradecanoate)
   ATP + CoA + tetradecanoate (n-C14:0) <=> AMP + Diphosphate + Tetradecanoyl-CoA (n-C14:0CoA)  (cytosol)
   Genes: (748224.3.peg.1794 and 748224.3.peg.1795) or 748224.3.peg.1930

80. fatty-acid--CoA ligase (hexadecanoate), EC 6.2.1.3
   ATP + CoA + Hexadecanoate (n-C16:0) <=> AMP + Palmitoyl-CoA (n-C16:0CoA) + Diphosphate  (cytosol)
   Genes: (748224.3.peg.1794 and 748224.3.peg.1795) or 748224.3.peg.1930

81. Fatty-Acid- Coenzyme A Ligase (Hexadecenoate)
   ATP + CoA + Hexadecenoate (n-C16:1) <=> AMP + Hexadecenoyl-CoA (n-C16:1CoA) + Diphosphate  (cytosol)
   Genes: (748224.3.peg.1794 and 748224.3.peg.1795) or 748224.3.peg.1930

82. fatty-acid--CoA ligase (octadecanoate), EC 6.2.1.3
   ATP + CoA + octadecanoate (n-C18:0) <=> AMP + Diphosphate + Stearoyl-CoA (n-C18:0CoA)  (cytosol)
   Genes: (748224.3.peg.1794 and 748224.3.peg.1795) or 748224.3.peg.1930

83. fatty-acid--CoA ligase (octadecenoate)
   ATP + CoA + octadecenoate (n-C18:1) <=> AMP + Octadecenoyl-CoA (n-C18:1CoA) + Diphosphate  (cytosol)
   Genes: (748224.3.peg.1794 and 748224.3.peg.1795) or 748224.3.peg.1930

84. fatty-acid--CoA ligase (ANTEISO15)
   ATP + CoA + Fatty acid (Anteiso-C15:0) <=> fa4coa,Anteiso-C15:0 CoA Anteisopentadecanoyl-CoA + AMP + Diphosphate  (cytosol)
   Genes: (748224.3.peg.1794 and 748224.3.peg.1795) or 748224.3.peg.1930

85. fatty-acid--CoA ligase (ANTEISO17)
   ATP + CoA + Fatty acid (Anteiso-C17:0) <=> fa12coa,Anteiso-C17:0 CoA Anteisoheptadecanoyl-CoA + AMP + Diphosphate  (cytosol)
   Genes: (748224.3.peg.1794 and 748224.3.peg.1795) or 748224.3.peg.1930

86. fatty-acid--CoA ligase (ISO14)
   ATP + CoA + Fatty acid (Iso-C14:0) <=> AMP + fa1coa,Iso-C14:0 CoA Isotetradecanoyl-CoA + Diphosphate  (cytosol)
   Genes: (748224.3.peg.1794 and 748224.3.peg.1795) or 748224.3.peg.1930

87. fatty-acid--CoA ligase (ISO15)
   ATP + CoA + Fatty acid (Iso-C15:0) <=> AMP + fa3coa,Iso-C15:0 CoA Isopentadecanoyl-CoA + Diphosphate  (cytosol)
   Genes: (748224.3.peg.1794 and 748224.3.peg.1795) or 748224.3.peg.1930

88. fatty-acid--CoA ligase (ISO16)
   ATP + CoA + Fatty acid (iso-C16:0) <=> AMP + fa6coa,Iso-C16:0 CoA Isohexadecanoyl-CoA + Diphosphate  (cytosol)
   Genes: (748224.3.peg.1794 and 748224.3.peg.1795) or 748224.3.peg.1930

89. fatty-acid--CoA ligase (ISO17)
   ATP + CoA + Fatty acid (Iso-C17:0) <=> AMP + fa11coa, Iso-C17:0 CoA Isoheptadecanoyl-CoA + Diphosphate  (cytosol)
   Genes: (748224.3.peg.1794 and 748224.3.peg.1795) or 748224.3.peg.1930

90. 3-hydroxyacyl-CoA dehydrogenase (acetoacetyl-CoA), EC 1.1.1.35
   Acetoacetyl-CoA + H+ + NADH <=> (S)-3-hydroxybutanoyl-CoA(4-) + NAD+  (cytosol)

91. beta-ketoacyl-ACP synthase, EC 2.3.1.-, 2.3.1.179, 2.3.1.180
   Acetyl-ACP + H+ + Malonyl-[acyl-carrier protein] => acyl carrier protein + Acetoacetyl-ACP + CO2  (cytosol)
   Genes: 748224.3.peg.658 and 748224.3.peg.663

92. 3-oxoacyl-[acyl-carrier-protein] reductase (n-C4:0), EC 1.1.1.100
   Acetoacetyl-ACP + H+ + NADPH <=> (3R)-3-Hydroxyacyl-[acyl-carrier protein] + NADP+  (cytosol)
   Genes: (748224.3.peg.1350 and 748224.3.peg.378 and 748224.3.peg.389 and 748224.3.peg.391 and 748224.3.peg.627) or 748224.3.peg.239 or 748224.3.peg.659

93. 3-hydroxyacyl-[acyl-carrier-protein] dehydratase (n-C4:0), EC 4.2.1.58
   (3R)-3-Hydroxyacyl-[acyl-carrier protein] => But-2-enoyl-[acyl-carrier protein] + H2O  (cytosol)
   Genes: 748224.3.peg.657

94. 3-hydroxy-palmetoyl-ACP synthesis
   2 H+ + Malonyl-[acyl-carrier protein] + Myristoyl-ACP (n-C14:0ACP) + NADPH => R-3-hydroxypalmitoyl-[acyl-carrier protein] + acyl carrier protein + CO2 + NADP+  (cytosol)